Tyrosine metabolism in Corynebacterium kroppenstedtii (strain DSM 44385 / CCUG 35717)
Subsystem of Path2Models BMID000000140609, a genome-scale metabolic model of Corynebacterium kroppenstedtii (strain DSM 44385 / CCUG 35717). It holds 7 reactions and 9 genes.
The model assigns no subsystems; reactions are grouped by the KEGG pathway of their KEGG reaction, so a group may be only a fragment of its pathway. Arrows are two-way because the pipeline did not curate directions.

- CO(2) + homogentisate <-> 3-(4-hydroxyphenyl)pyruvate + dioxygen in the intracellular. 4-Hydroxyphenylpyruvate:oxygen oxidoreductase (hydroxylating,decarboxylating) (EC 1.13.11.27), encoded by CKROP_RS09010.
- 2-oxoglutarate + L-tyrosine zwitterion <-> 3-(4-hydroxyphenyl)pyruvate + L-glutamate in the intracellular. L-tyrosine:2-oxoglutarate aminotransferase (EC 2.6.1.1, 2.6.1.5, 2.6.1.57, 2.6.1.9), encoded by CKROP_RS00950 or CKROP_RS03350 or CKROP_RS03865.
- H(+) + H2O + dioxygen + L-tyrosine zwitterion <-> H(+) + NH4(+) + 3-(4-hydroxyphenyl)pyruvate + hydrogen peroxide in the intracellular. L-Tyrosine:oxygen oxidoreductase (deaminating) (EC 1.4.3.2), encoded by CKROP_RS00950 or CKROP_RS03350 or CKROP_RS03865.
- pyruvate + L-tyrosine zwitterion <-> 3-(4-hydroxyphenyl)pyruvate + L-alanine zwitterion in the intracellular. L-tyrosine:pyruvate aminotransferase (EC 2.6.1.58), encoded by CKROP_RS00950 or CKROP_RS03350 or CKROP_RS03865.
- 2 H(+) + NADH(2-) + succinate(2-) <-> 4-oxobutanoate + H2O + NAD(+) in the intracellular. Succinate-semialdehyde:NAD+ oxidoreductase (EC 1.2.1.16, 1.2.1.24), encoded by CKROP_RS00715 or CKROP_RS00895.
- 2 H(+) + succinate(2-) + NADPH <-> 4-oxobutanoate + H2O + NADP(+) in the intracellular. Succinate-semialdehyde:NADP+ oxidoreductase (EC 1.2.1.16, 1.2.1.79), encoded by CKROP_RS00715 or CKROP_RS00895 or MetaCyc_GI7D_181_MONOMER.
- H(+) + S-adenosyl-L-homocysteine + Hordenine <-> S-adenosyl-L-methionine + N-methyltyraminium in the intracellular. R03943 (EC 2.1.1.-), encoded by CKROP_RS02160 or CKROP_RS05210.